Purine metabolism in Prevotella sp. UBA7263 & UBA7283 & RUG423 & RUG136 & RUG144 (metagenomic species pangenome msp_1981)
Subsystem of Gut microbiome atlas model msp_1981, a genome-scale metabolic model of Prevotella sp. UBA7263 & UBA7283 & RUG423 & RUG136 & RUG144 (metagenomic species pangenome msp_1981). It holds 62 reactions.
The model file names no subsystems; reactions are grouped by the subsystem or pathway that their identifiers have in BiGG, VMH, KEGG or MetaCyc, so a group may be only a fragment of its pathway.

1. ATP phosphohydrolase (protein-secreting) (rxn00062), EC 3.6.1.3, 3.6.1.5, 3.6.1.8, 3.6.1.15, 3.6.3.1, 3.6.3.2, 3.6.3.3, 3.6.3.4, 3.6.3.5, 3.6.3.6, 3.6.3.7, 3.6.3.8, 3.6.3.9, 3.6.3.10, 3.6.3.11, 3.6.3.12, 3.6.3.14, 3.6.3.15, 3.6.3.16, 3.6.3.17, 3.6.3.18, 3.6.3.19, 3.6.3.20, 3.6.3.21, 3.6.3.22, 3.6.3.23, 3.6.3.24, 3.6.3.25, 3.6.3.26, 3.6.3.27, 3.6.3.28, 3.6.3.29, 3.6.3.30, 3.6.3.31, 3.6.3.32, 3.6.3.33, 3.6.3.34, 3.6.3.35, 3.6.3.36, 3.6.3.37, 3.6.3.38, 3.6.3.39, 3.6.3.40, 3.6.3.41, 3.6.3.42, 3.6.3.43, 3.6.3.44, 3.6.3.46, 3.6.3.47, 3.6.3.48, 3.6.3.49, 3.6.3.50, 3.6.3.51, 3.6.3.52, 3.6.3.53, 3.6.4.1, 3.6.4.2, 3.6.4.3, 3.6.4.4, 3.6.4.5, 3.6.4.6, 3.6.4.7, 3.6.4.8, 3.6.4.9, 3.6.4.10, 3.6.4.11, 3.6.1.-
   H2O + ATP → ADP + Phosphate + H+  (cytosol)

2. ATP pyrophosphohydrolase (rxn00063), EC 3.6.1.8
   H2O + ATP → PPi + AMP  (cytosol)

3. ATP pyrophosphate-lyase (cyclizing) (rxn00065), EC 4.6.1.1
   ATP → PPi + cAMP  (cytosol)

4. Adenosine 3',5'-phosphate 5'-nucleotidohydrolase (rxn00140), EC 3.1.4.17
   H2O + cAMP → AMP  (cytosol)

5. ATP:AMP phosphotransferase (rxn00097), EC 2.7.4.3
   ATP + AMP ⇌ 2 ADP  (cytosol)

6. AMP phosphoribohydrolase (rxn00131), EC 3.2.2.4
   H2O + AMP ⇌ ribose-5-phosphate + Adenine  (cytosol)

7. AMP:pyrophosphate phosphoribosyltransferase (rxn00139), EC 2.4.2.7, 2.4.2.8
   PRPP + Adenine → PPi + AMP  (cytosol)

8. Adenosine ribohydrolase (rxn00927), EC 3.2.2.1, 3.2.2.7, 3.2.2.8
   H2O + Adenosine ⇌ D-Ribose + Adenine  (cytosol)

9. Guanosine ribohydrolase (rxn01226), EC 3.2.2.1, 3.2.2.8
   H2O + Guanosine ⇌ D-Ribose + Guanine  (cytosol)

10. Inosine ribohydrolase (rxn01299), EC 3.2.2.1, 3.2.2.2, 3.2.2.8
   H2O + Inosine ⇌ D-Ribose + HYXN  (cytosol)

11. Xanthosine ribohydrolase (rxn01545), EC 3.2.2.1, 3.2.2.8
   H2O + Xanthosine ⇌ D-Ribose + XAN  (cytosol)

12. Xanthosine:orthophosphate ribosyltransferase (rxn01649), EC 2.4.2.1
   Phosphate + H+ + Xanthosine ⇌ XAN + Ribose 1-phosphate  (cytosol)

13. Adenosine:orthophosphate ribosyltransferase (rxn01138), EC 2.4.2.1
   Phosphate + H+ + Adenosine ⇌ Adenine + Ribose 1-phosphate  (cytosol)

14. Deoxyadenosine:orthophosphate ribosyltransferase (rxn01859), EC 2.4.2.1, 2.4.2.4
   Phosphate + H+ + Deoxyadenosine ⇌ Adenine + deoxyribose-1-phosphate  (cytosol)

15. Deoxyguanosine:orthophosphate ribosyltransferase (rxn01446), EC 2.4.2.1, 2.4.2.4
   Phosphate + H+ + Deoxyguanosine ⇌ Guanine + deoxyribose-1-phosphate  (cytosol)

16. GMP:pyrophosphate phosphoribosyltransferase (rxn00915), EC 2.4.2.7, 2.4.2.8, 2.4.2.22
   PRPP + Guanine → PPi + GMP  (cytosol)

17. ATP:(d)GMP phosphotransferase (rxn00239), EC 2.7.4.8
   ATP + GMP ⇌ ADP + GDP  (cytosol)

18. Guanosine 5'-monophosphate phosphohydrolase (rxn00913), EC 3.1.3.5, 3.1.3.5
   H2O + GMP → Phosphate + H+ + Guanosine  (cytosol)

19. guanosine:orthophosphate ribosyltransferase (rxn01548), EC 2.4.2.1, 2.4.2.15
   Phosphate + H+ + Guanosine ⇌ Guanine + Ribose 1-phosphate  (cytosol)

20. inosine:orthophosphate ribosyltransferase (rxn01358), EC 2.4.2.1, 2.4.2.15
   Phosphate + H+ + Inosine ⇌ HYXN + Ribose 1-phosphate  (cytosol)

21. Deoxyinosine:orthophosphate ribosyltransferase (rxn01985), EC 2.4.2.1, 2.4.2.4
   Phosphate + H+ + Deoxyinosine ⇌ HYXN + deoxyribose-1-phosphate  (cytosol)

22. Xanthosine-5'-phosphate:ammonia ligase (AMP-forming) (rxn00916), EC 6.3.4.1, 6.3.5.2
   ATP + NH3 + XMP ⇌ PPi + AMP + H+ + GMP  (cytosol)

23. Adenosine 5'-monophosphate phosphohydrolase (rxn00132), EC 3.1.3.5, 3.1.3.5
   H2O + AMP → Phosphate + H+ + Adenosine  (cytosol)

24. ATP:adenosine 5'-phosphotransferase (rxn00134), EC 2.7.1.20, 2.7.1.74
   ATP + Adenosine → ADP + AMP  (cytosol)

25. Guanosine 5'-triphosphate pyrophosphohydrolase (rxn00301), EC 3.6.1.8, 3.6.1.19
   H2O + GTP → PPi + GMP  (cytosol)

26. ATP:GTP 3'-pyrophosphotransferase (rxn00303), EC 2.7.6.5
   ATP + GTP → AMP + Guanosine 5'-triphosphate,3'-diphosphate  (cytosol)

27. Guanosine 3'-diphosphate 5'-triphosphate 5'-phosphohydrolase (rxn02449), EC 3.6.1.11, 3.6.1.40
   H2O + Guanosine 5'-triphosphate,3'-diphosphate → Phosphate + H+ + Guanosine 3',5'-bis(diphosphate)  (cytosol)

28. GTP:pyruvate O2-phosphotransferase (rxn00304), EC 2.7.1.40
   GDP + Phosphoenolpyruvate → Pyruvate + GTP  (cytosol)

29. GTP pyrophosphate-lyase (cyclizing) (rxn00307), EC 4.6.1.1, 4.6.1.2
   GTP → PPi + cGMP  (cytosol)

30. 3'-Phosphoadenylylsulfate nucleotidohydrolase (rxn00359), EC 3.6.1.9, 3.6.2.2
   H2O + 3-phosphoadenylylsulfate → Adenosine 3-5-bisphosphate + Sulfate + H+  (cytosol)

31. ATP:sulfate adenylyltransferase (rxn00379), EC 2.7.7.4
   ATP + Sulfate + H+ → PPi + APS  (cytosol)

32. Inosine 5'-triphosphate pyrophosphohydrolase (rxn00514), EC 3.6.1.8, 3.6.1.19
   H2O + ITP → PPi + IMP  (cytosol)

33. Inosine 5'-monophosphate phosphohydrolase (rxn00831), EC 3.1.3.5, 3.1.3.5
   H2O + IMP → Phosphate + H+ + Inosine  (cytosol)

34. IMP 1,2-hydrolase (decyclizing) (rxn00832), EC 3.5.4.10
   H2O + IMP ⇌ FAICAR  (cytosol)

35. IMP:NAD+ oxidoreductase (rxn00834), EC 1.1.1.205
   H2O + NAD + IMP ⇌ NADH + H+ + XMP  (cytosol)

36. Xanthosine-5'-phosphate:L-glutamine amido-ligase (AMP-forming) (rxn00917), EC 6.3.5.2
   H2O + ATP + L-Glutamine + XMP → PPi + AMP + L-Glutamate + H+ + GMP  (cytosol)

37. Xanthosine 5'-phosphate phosphohydrolase (rxn01961), EC 3.1.3.5, 3.1.3.5
   H2O + XMP → Phosphate + H+ + Xanthosine  (cytosol)

38. IMP:L-aspartate ligase (GDP-forming) (rxn00838), EC 6.3.4.4
   GTP + L-Aspartate + IMP ⇌ Phosphate + GDP + 2 H+ + Adenylosuccinate  (cytosol)

39. N6-(1,2-Dicarboxyethyl)AMP AMP-lyase (rxn00800), EC 4.3.2.2
   Adenylosuccinate ⇌ AMP + Fumarate  (cytosol)

40. 1-(5'-Phosphoribosyl)-5-amino-4-(N-succinocarboxamide)-imidazole (rxn03136), EC 4.3.2.2
   SAICAR ⇌ Fumarate + AICAR  (cytosol)

41. 10-Formyltetrahydrofolate:5'-phosphoribosyl-5-amino-4- (rxn03137), EC 2.1.2.3
   10-Formyltetrahydrofolate + AICAR → Tetrahydrofolate + FAICAR  (cytosol)

42. ADPribose ribophosphohydrolase (rxn00775), EC 3.6.1.13
   H2O + ADPribose → AMP + ribose-5-phosphate  (cytosol)

43. 5-Phosphoribosylamine:pyrophosphate phosphoribosyltransferase (rxn00790), EC 2.4.2.14
   H2O + L-Glutamine + PRPP → PPi + L-Glutamate + 5-Phosphoribosylamine  (cytosol)

44. 5-Phospho-D-ribosylamine:glycine ligase (ADP-forming) (rxn02895), EC 6.3.4.13
   ATP + Glycine + 5-Phosphoribosylamine → ADP + Phosphate + H+ + GAR  (cytosol)

45. 10-Formyltetrahydrofolate:5'-phosphoribosylglycinamide (rxn03004), EC 2.1.2.2
   10-Formyltetrahydrofolate + GAR → H+ + Tetrahydrofolate + N-Formyl-GAR  (cytosol)

46. 5'-Phosphoribosylformylglycinamide:L-glutamine amido-ligase (rxn03084), EC 6.3.5.3
   H2O + ATP + L-Glutamine + N-Formyl-GAR → ADP + Phosphate + L-Glutamate + H+ + 5'-Phosphoribosylformylglycinamidine  (cytosol)

47. 2-(Formamido)-N1-(5-phosphoribosyl)acetamidine cyclo-ligase (rxn02937), EC 6.3.3.1
   ATP + 5'-Phosphoribosylformylglycinamidine ⇌ ADP + Phosphate + H+ + AIR  (cytosol)

48. XTP pyrophosphohydrolase (rxn01962), EC 3.6.1.19
   H2O + XTP → PPi + XMP  (cytosol)

49. 2'-Deoxyinosine-5'-triphosphate pyrophosphohydrolase (rxn02518), EC 3.6.1.19
   H2O + dITP → PPi + dIMP  (cytosol)

50. 2',3'-Cyclic AMP 3'-nucleotidohydrolase (rxn02521), EC 3.1.4.16
   H2O + 2',3'-Cyclic AMP → 3'-AMP  (cytosol)

51. 3'-Adenosine monophosphate phosphohydrolase (rxn01139), EC 3.1.3.6
   H2O + 3'-AMP → Phosphate + H+ + Adenosine  (cytosol)

52. 1-(5'-Phosphoribosyl)-5-amino-4-imidazolecarboxamide:pyrophosphate (rxn03039), EC 2.4.2.7
   PRPP + 5-Amino-4-imidazolecarboxyamide → PPi + AICAR  (cytosol)

53. 1-(5-Phosphoribosyl)-5-amino-4-carboxyimidazole:L-aspartate ligase (rxn03147), EC 6.3.2.6
   ATP + L-Aspartate + 5'-Phosphoribosyl-4-carboxy-5-aminoimidazole → ADP + Phosphate + 2 H+ + SAICAR  (cytosol)

54. 2',3'-Cyclic GMP 3'-nucleotidohydrolase (rxn03483), EC 3.1.4.16
   H2O + 2',3'-Cyclic GMP → Gp  (cytosol)

55. Guanosine 3'-phosphate phosphohydrolase (rxn01549), EC 3.1.3.6
   H2O + Gp → Phosphate + H+ + Guanosine  (cytosol)

56. Ribonucleotide reductase: GDP (rxn05233), EC 1.17.4.1
   GDP + trdrd → H2O + dGDP + trdox  (cytosol)

57. dATP:pyruvate O2-phosphotransferase (rxn01354), EC 2.7.1.40
   Phosphoenolpyruvate + dGDP → Pyruvate + dGTP  (cytosol)

58. 2'-Deoxyguanosine 5'-triphosphate pyrophosphohydrolase (rxn01351), EC 3.6.1.19
   H2O + dGTP → PPi + dGMP  (cytosol)

59. 2'-Deoxyguanosine 5'-monophosphate phosphohydrolase (rxn01445), EC 3.1.3.5, 3.1.3.5
   H2O + dGMP → Phosphate + H+ + Deoxyguanosine  (cytosol)

60. dGTP triphosphohydrolase (rxn01352), EC 3.1.5.1
   H+ + Deoxyguanosine + Triphosphate → H2O + dGTP  (cytosol)

61. ATP:(d)GMP phosphotransferase (rxn01509), EC 2.7.4.12, 2.7.4.8
   ATP + dGMP ⇌ ADP + dGDP  (cytosol)

62. Ribonucleotide reductase: GTP (rxn05234), EC 1.17.4.2
   GTP + trdrd → H2O + dGTP + trdox  (cytosol)